Model Exported from COBRA Toolbox (emilpaulitz/PCM): Nicotinate and nicotinamide metabolism
Organism: Arabidopsis thaliana
12 reactions and 42 genes.

reaction | equation | compartment | EC | gene rule | PMID
R00481: L-aspartate:oxygen oxidoreductase | O2, oxygen + Aspartate → Hydrogen peroxide + iminoaspartate | chloroplast | 1.4.3.16 | - | -
R00112: NADPH:NAD+ oxidoreductase | NAD+ + NADPH ⇌ NADH + NADP+ | chloroplast | 1.6.1.1, 1.6.1.2, 1.6.1.3 | - | -
R00103: NAD+ phosphohydrolase | H2O, water + NAD+ → Adenosine 5-monophosphate + 2 H+, proton + Nicotinamide D-ribonucleotide | chloroplast | 3.6.1.22, 3.6.1.9 | NUDX19 | -
R01268: nicotinamide amidohydrolase | H2O, water + H+, proton + Nicotinamide → Ammonia + Nicotinate | chloroplast | 3.5.1.19 | GRMZM2G022192_T01.CDS or GRMZM5G819320_T01.CDS or GRMZM2G022192_T03.CDS or GRMZM5G819320_T02.CDS or GRMZM2G022192_T02.CDS or GRMZM2G443495_T02.CDS or GRMZM2G053466_T07.CDS or GRMZM2G169087_T01.CDS or GRMZM2G117614_T01.CDS or GRMZM2G053466_T08.CDS or GRMZM2G117614_T04.CDS or GRMZM2G111309_T01.CDS or GRMZM2G053466_T04.CDS or GRMZM2G443495_T04.CDS or GRMZM2G443495_T05.CDS or GRMZM2G159542_T02.CDS or GRMZM2G117614_T03.CDS or GRMZM2G443495_T01.CDS or GRMZM2G053466_T03.CDS or GRMZM2G159542_T01.CDS or GRMZM2G053466_T01.CDS or GRMZM2G053466_T02.CDS or GRMZM2G103825_T01.CDS or GRMZM2G023023_T01.CDS or GRMZM2G053466_T06.CDS or GRMZM2G443495_T03.CDS or GRMZM2G117614_T02.CDS or GRMZM2G053466_T05.CDS | -
R01724: 5-phospho-alpha-D-ribose 1-diphosphate:nicotinate ligase (ADP, diphosphate-forming) | H2O, water + Adenosine 5-triphosphate + 5-Phosphoribosyl 1-pyrophosphate + Nicotinate → Adenosine 5-diphosphate + Orthophosphate + Diphosphate, Pyrophosphate + H+, proton + Nicotinic acid ribonucleotide | chloroplast | 6.3.4.21 | Potri.007G045400 or Potri.005G139800 | -
R00137: ATP:nicotinamide-nucleotide adenylyltransferase | Adenosine 5-triphosphate + H+, proton + Nicotinamide D-ribonucleotide → NAD+ + Diphosphate, Pyrophosphate | chloroplast | 2.7.7.1, 2.7.7.18 | unknown gene | -
R03005: ATP:nicotinamide-nucleotide adenylyltransferase | Adenosine 5-triphosphate + H+, proton + Nicotinic acid ribonucleotide → Diphosphate, Pyrophosphate + Deamino-NAD+ | chloroplast | 2.7.7.1, 2.7.7.18 | Potri.005G032300 or Potri.013G021900 or Potri.T047200 | -
R03004: deamino-NAD+ nucleotidohydrolase | H2O, water + Deamino-NAD+ → Adenosine 5-monophosphate + 2 H+, proton + Nicotinic acid ribonucleotide | chloroplast | 3.6.1.22, 3.6.1.9 | NUDX19 | -
R00189: deamido-NAD+:ammonia ligase (AMP-forming) | Adenosine 5-triphosphate + Ammonia + Deamino-NAD+ → NAD+ + Diphosphate, Pyrophosphate + Adenosine 5-monophosphate + H+, proton | chloroplast | 6.3.1.5, 6.3.5.1 | unknown gene | -
R00257: deamido-NAD+:L-glutamine amido-ligase (AMP-forming) | H2O, water + Adenosine 5-triphosphate + Glutamine + Deamino-NAD+ → NAD+ + Diphosphate, Pyrophosphate + Adenosine 5-monophosphate + Glutamate + H+, proton | chloroplast | 6.3.5.1 | Potri.003G143700 or Potri.001G087400 | -
R00118: NADP+ 2'-phosphohydrolase | H2O, water + NADP+ → NAD+ + Orthophosphate | chloroplast | 3.1.3.108 | GRMZM5G839422_T01.CDS or GRMZM2G110063_T01.CDS or GRMZM2G110063_T02.CDS | -
R00713: succinate-semialdehyde:NAD+ oxidoreductase | H2O, water + NAD+ + Succinate semialdehyde → NADH + H+, proton + Succinate | chloroplast | 1.2.1.16, 1.2.1.24 | Potri.016G102000 or Potri.010G174000 or Potri.008G081900 | -

Genes: NUDX19, GRMZM5G839422_T01.CDS, GRMZM2G110063_T01.CDS, GRMZM2G110063_T02.CDS, GRMZM2G022192_T01.CDS, GRMZM5G819320_T01.CDS, GRMZM2G022192_T03.CDS, GRMZM5G819320_T02.CDS, GRMZM2G022192_T02.CDS, GRMZM2G443495_T02.CDS, GRMZM2G053466_T07.CDS, GRMZM2G169087_T01.CDS, GRMZM2G117614_T01.CDS, GRMZM2G053466_T08.CDS, GRMZM2G117614_T04.CDS, GRMZM2G111309_T01.CDS, GRMZM2G053466_T04.CDS, GRMZM2G443495_T04.CDS, GRMZM2G443495_T05.CDS, GRMZM2G159542_T02.CDS, GRMZM2G117614_T03.CDS, GRMZM2G443495_T01.CDS, GRMZM2G053466_T03.CDS, GRMZM2G159542_T01.CDS, GRMZM2G053466_T01.CDS, GRMZM2G053466_T02.CDS, GRMZM2G103825_T01.CDS, GRMZM2G023023_T01.CDS, GRMZM2G053466_T06.CDS, GRMZM2G443495_T03.CDS, GRMZM2G117614_T02.CDS, GRMZM2G053466_T05.CDS, Potri.016G102000, Potri.010G174000, Potri.008G081900, Potri.003G143700, Potri.001G087400, Potri.007G045400, Potri.005G139800, Potri.005G032300, Potri.013G021900, Potri.T047200